iCN718 strain model 1400867.3: Lipopolysaccharide biosynthesis
Organism: Acinetobacter baumannii strain 1400867.3
13 reactions and 13 genes.

reaction | equation | compartment | EC | gene rule | PMID
Arabinose-5-phosphate isomerase | D-Ribulose 5-phosphate <=> D-Arabinose 5-phosphate | cytosol | 5.3.1.13 | ABAYE2492 | -
3-deoxy -D-manno-octulosonic -acid 8-phosphate synthase | D-Arabinose 5-phosphate + H2O + Phosphoenolpyruvate => 3-Deoxy-D-manno-octulosonate 8-phosphate + Phosphate | cytosol | 2.5.1.55 | ABAYE1668 | -
3-deoxy-manno-octulosonate-8-phosphatase | H2O + 3-Deoxy-D-manno-octulosonate 8-phosphate => 3-Deoxy-D-manno-2-octulosonate + Phosphate | cytosol | 3.1.3.45 | ABAYE2491 | -
3-deoxy-manno-octulosonate cytidylyltransferase | CTP C9H12N3O14P3 + 3-Deoxy-D-manno-2-octulosonate => CMP-3-deoxy-D-manno-octulosonate + Diphosphate | cytosol | 2.7.7.38 | ABAYE2076 | -
3-deoxy-D-manno-octulosonic acid transferase | CMP-3-deoxy-D-manno-octulosonate + 2,3,2'3'-Tetrakis(beta-hydroxymyristoyl)-D-glucosaminyl-1,6-beta-D-glucosamine 1,4'-bisphosphate => CMP C9H12N3O8P + H+ + KDO-lipid IV(A) | cytosol | 2.4.99.12 | ABAYE0175 | -
3-deoxy-D-manno-octulosonic acid transferase | CMP-3-deoxy-D-manno-octulosonate + KDO-lipid IV(A) => CMP C9H12N3O8P + H+ + KDO(2)-lipid IV(A) | cytosol | 2.4.99.13 | ABAYE0175 | -
UNGSA1 | Tetradecanoyl-ACP + UDP-N-acetyl-D-glucosamine => Acyl carrier protein + UDP-3-O-(3-hydroxytetradecanoyl)-N-acetylglucosamine | cytosol | - | ABAYE1587 | -
UDP-3-O-acetylglucosamine deacetylase | H2O + UDP-3-O-(3-hydroxytetradecanoyl)-N-acetylglucosamine => Acetate + UDP-3-O-(3-hydroxytetradecanoyl)-D-glucosamine | cytosol | 3.5.1.108 | ABAYE0154 | -
UNGSA2 | Tetradecanoyl-ACP + UDP-3-O-(3-hydroxytetradecanoyl)-D-glucosamine => Acyl carrier protein + H+ + UDP-2,3-bis(3-hydroxytetradecanoyl)glucosamine | cytosol | - | ABAYE1585 | -
Lipid A disaccaride synthase | 2,3-Bis(3-hydroxytetradecanoyl)-beta-D-glucosaminyl 1-phosphate + UDP-2,3-bis(3-hydroxytetradecanoyl)glucosamine => H+ + Lipid A Disaccharide + UDP C9H11N2O12P2 | cytosol | 2.4.1.182 | ABAYE1983 | -
Tetraacyldisaccharide 4'kinase | ATP C10H12N5O13P3 + Lipid A Disaccharide => ADP C10H12N5O10P2 + H+ + 2,3,2'3'-Tetrakis(beta-hydroxymyristoyl)-D-glucosaminyl-1,6-beta-D-glucosamine 1,4'-bisphosphate | cytosol | 2.7.1.130 | ABAYE2077 | -
UDDH23 | H2O + UDP-2,3-bis(3-hydroxytetradecanoyl)glucosamine => H+ + 2,3-Bis(3-hydroxytetradecanoyl)-beta-D-glucosaminyl 1-phosphate + UMP C9H11N2O9P | cytosol | - | ABAYE1453 | -
LAULKD | KDO2-(lauroyl)-lipid4 + Tetradecanoyl-ACP => Acyl carrier protein + KDO(2)-lipid IV(A) | cytosol | - | ABAYE0885 or ABAYE3343 | -

Genes: ABAYE0154, ABAYE1983, ABAYE2077, ABAYE0175, ABAYE2492, ABAYE1668, ABAYE2491, ABAYE2076, ABAYE1453, ABAYE1587, ABAYE1585, ABAYE0885, ABAYE3343